KBase model GCF_000006945.2, a genome-scale metabolic model of Salmonella enterica subsp. enterica serovar Typhimurium str. LT2: subsystems with one or two reactions
The model file names no subsystems; reactions are grouped by the subsystem or pathway that their identifiers have in BiGG, VMH, KEGG or MetaCyc, so a group may be only a fragment of its pathway.

- H2O + Isochorismate -> Pyruvate + 2,3-Dihydroxy-2,3-dihydrobenzoate in the cytosol. Isochorismate pyruvate-hydrolase (EC 3.3.2.1), encoded by entB.
- NAD + 2,3-Dihydroxy-2,3-dihydrobenzoate -> NADH + H+ + 2,3-Dihydroxybenzoate in the cytosol. 2,3-dihydro-2,3-dihydroxybenzoate:NAD+ oxidoreductase (EC 1.3.1.28), encoded by entA.
Subsystem: Biosynthesis of siderophore group nonribosomal peptides

- H2O + ATP + GTP + Sulfate <-> Phosphate + PPi + GDP + H+ + APS in the cytosol. Sulfate adenyltransferase, encoded by cysD and cysN.
- H2S2O3 + O-Acetyl-L-serine + trdrd -> Acetate + H+ + Sulfite + L-Cysteine + trdox in the cytosol. O3-acetyl-L-serine:thiosulfate 2-amino-2-carboxyethyltransferase (reducing, L-cysteine-forming) (EC 2.5.1.47, 2.5.1.49), encoded by cysK.
Subsystem: Cysteine Metabolism

- S-Ribosylhomocysteine -> Homocysteine + 4-5-dihydroxy-2-3-pentanedione in the cytosol. S-ribosylhomocysteine lyase (EC 4.4.1.21), encoded by luxS.
Subsystem: S-adenosyl-L-methionine cycle I

- Glycerol-3-phosphate + Ubiquinone-8 -> Glycerone-phosphate + Ubiquinol-8 in the cytosol. sn-glycerol 3-phosphate:ubiquinone-8 oxidoreductase (EC 1.1.5.3, 1.1.99.5), encoded by glpD or (glpA and glpB).
- Glycerol-3-phosphate + 2-Demethylmenaquinone 8 -> Glycerone-phosphate + 2-Demethylmenaquinol 8 in the cytosol. anaerobic glycerol-3-phosphate dehydrogenase (EC 1.1.5.3, 1.1.99.5), encoded by glpD or (glpA and glpB).
Subsystem: glycerol-3-phosphate to cytochrome bo oxidase electron transfer

- D-Arabinose5-phosphate <-> D-Ribulose5-phosphate in the cytosol. D-arabinose-5-phosphate aldose-ketose-isomerase (EC 5.3.1.13), encoded by yrbH.
Subsystem: superpathway of (Kdo)2-lipid A biosynthesis

- H2O + PPi -> 2 Phosphate + H+ in the cytosol. diphosphate phosphohydrolase (EC 3.6.1.1), encoded by ppa.
Subsystem: (aminomethyl)phosphonate degradation

- 3 H+ + kdo2-lipid a + ADP-L-glycero-D-manno-heptose <-> ADP + heptosyl-kdo2-lipidA in the cytosol. heptosyltransferase I (LPS core synthesis) (EC 2.4.-.-), encoded by rfaC.
- ADP-L-glycero-D-manno-heptose + heptosyl-kdo2-lipidA <-> ADP + heptosyl-heptosyl-kdo2-lipidA in the cytosol. heptosyltransferase II (LPS core synthesis) (EC 2.-.-.-), encoded by rfaF.
Subsystem: Lipid A-core biosynthesis (E. coli K-12)

- ATP + Acetate <-> ADP + Acetylphosphate in the cytosol. ATP:acetate phosphotransferase (EC 2.7.2.1, 2.7.2.15), encoded by ackA and tdcD.
- Phosphate + Acetyl-CoA <-> CoA + Acetylphosphate in the cytosol. acetyl-CoA:phosphate acetyltransferase (EC 2.3.1.8), encoded by pta.
Subsystem: Taurine and hypotaurine metabolism

- Acetyl-CoA + Spermidine -> CoA + H+ + N1-Acetylspermidine in the cytosol. Spermidine acetyltransferase (EC 2.3.1.57), encoded by speG.
Subsystem: spermine and spermidine degradation I

- S-Dihydroorotate + Menaquinone 8 -> Orotate + Menaquinol 8 in the cytosol. dihydroorotic acid (menaquinone-8) (EC 1.3.3.1), encoded by pyrD.
Subsystem: Purine and Pyrimidine Biosynthesis

- Succinyl-CoA + Naphthyl-2-methyl-succinic acid <-> Succinate + Naphthyl-2-methyl-succinyl-CoA in the cytosol. rxn04713 (EC 2.8.3.-), encoded by ydiF.
Subsystem: Naphthalene degradation

- L-Glutamate + L-3-Cyanoalanine <-> H2O + gamma-Glutamyl-beta-cyanoalanine in the cytosol. (5-Glutamyl)-peptide:amino-acid 5-glutamyltransferase (EC 2.3.2.2), encoded by ggt.
Subsystem: Cyanoamino acid metabolism

- Pyruvate + Ciliatine <-> L-Alanine + Phosphonoacetaldehyde in the cytosol. (2-Aminoethyl)phosphonate:pyruvate aminotransferase (EC 2.6.1.37), encoded by phnW.
- H2O + Phosphonoacetaldehyde -> Phosphate + H+ + Acetaldehyde in the cytosol. 2-Phosphonoacetaldehyde phosphonohydrolase (EC 3.11.1.1), encoded by phnX.
Subsystem: Phosphonate and phosphinate metabolism

- Nicotinamide ribonucleotide [extracellular space] <-> Nicotinamide ribonucleotide [cytosol]. NMN permease, encoded by STM3911 and pnuC.
- K+ [extracellular space] <-> K+ [cytosol]. Potassium uptake (EC 1.A.1.-.-), encoded by yjeP and ybiO and aefA.
Subsystem: Transport, Outer Membrane Porin

- Glycerol [cytosol] <-> Glycerol [extracellular space]. glycerol transport in/out via diffusion reversible, encoded by glpF.
Subsystem: glycerol degradation I

- Isopentenyldiphosphate + all-trans-Hexaprenyl diphosphate -> PPi + H+ + all-trans-Heptaprenyl diphosphate in the cytosol. trans-hexaprenyltranstransferase (EC 2.5.1.-, 2.5.1.30), encoded by ispB.
Subsystem: Teichoic acid biosynthesis

- Glycerol-3-phosphate + strcoa -> CoA + 1-octadecanoyl-sn-glycerol 3-phosphate in the cytosol. acyl-CoA:sn-glycerol-3-phosphate 1-O-acyltransferase (EC 2.3.1.15), encoded by plsB or (ygiH and plsX).
Subsystem: superpathway of phospholipid biosynthesis I (bacteria)

- Sedoheptulose 1,7-bisphosphate <-> Glycerone-phosphate + D-Erythrose4-phosphate in the cytosol. Sedoheptulose 1,7-bisphosphate D-glyceraldehyde-3-phosphate-lyase (EC 4.1.2.-, 4.1.2.13), encoded by fba or fbaB.
- D-fructose-6-phosphate + Glyceraldehyde3-phosphate <-> D-Xylulose5-phosphate + D-Erythrose4-phosphate in the cytosol. D-Fructose 6-phosphate:D-glyceraldehyde-3-phosphate glycolaldehyde transferase (EC 2.2.1.1), encoded by (tktA and tktB) or STM2340 or STM2341.
Subsystem: Carbon fixation in photosynthetic organisms

- ATP + NH3 + Undecaprenyl-diphospho-N-acetylmuramoyl-(N-acetylglucosamine)-L-alanyl-D-glutamyl-L-lysyl-D-alanyl-D-alanine -> ADP + Phosphate + H+ + Undecaprenyl-diphospho-N-acetylmuramoyl-(N-acetylglucosamine)-L-alanyl-D-glutaminyl-L-lysyl-D-alanyl-D-alanine in the cytosol. Undecaprenyl-diphospho-N-acetylmuramoyl-(N-acetylglucosamine)- (EC 6.3.1.2), encoded by glnA.
Subsystem: Peptidoglycan Metabolism

- H2O + Benzamide -> NH3 + Benzoate in the cytosol. Acylamide aminohydrolase (EC 3.5.1.4), encoded by ybeM and yafV.
Subsystem: Aminobenzoate degradation

- H+ [extracellular space] + Uridine [extracellular space] <-> H+ [cytosol] + Uridine [cytosol]. Uridine permease, encoded by nupG.
Subsystem: Transport, periplasmatic

- D-Glucose [extracellular space] + H+ [extracellular space] <-> D-Glucose [cytosol] + H+ [cytosol]. D-glucose transport in via proton symport, encoded by STM3792.
Subsystem: 1,3-propanediol biosynthesis (engineered)

- ATP + Lipoate <-> PPi + Lipoyl-AMP in the cytosol. ATP:lipoate adenylyltransferase (EC 2.7.7.63), encoded by lplA and smp.
Subsystem: Lipoic acid metabolism

- 2 H+ + 2 O2- -> O2 + H2O2 in the cytosol. Superoxide:superoxide oxidoreductase (EC 1.15.1.1), encoded by sodA or sodB or (sodC and STM0924 and sodC).
Subsystem: superoxide radicals degradation

- H2O + Choline sulfate -> Sulfate + H+ + Choline in the cytosol. Choline sulfate sulfohydrolase (EC 3.1.6.6), encoded by STM0084.
Subsystem: choline-O-sulfate degradation

- H2O + Glucose-1-phosphate -> Phosphate + D-Glucose in the cytosol. D-Glucose-1-phosphate phosphohydrolase (EC 3.1.3.10), encoded by agp.
Subsystem: glucose and glucose-1-phosphate degradation

- Fumarate + Menaquinol 8 <-> Succinate + Menaquinone 8 in the cytosol. fumarate reductase (EC 1.3.99.1), encoded by (sdhA and frdA) or (sdhC and sdhD and frdD and frdC) or (sdhA and frdA and frdB and sdhB).
- Fumarate + 2-Demethylmenaquinol 8 <-> Succinate + 2-Demethylmenaquinone 8 in the cytosol. fumarate reductase (EC 1.3.99.1), encoded by (sdhA and frdA) or (sdhC and sdhD and frdD and frdC) or (sdhA and frdA and frdB and sdhB).
Subsystem: Citric Acid Cycle

- 2-Oxoglutarate + dTDP-4-amino-4,6-dideoxy-D-glucose <-> L-Glutamate + dTDP-4-oxo-6-deoxy-D-glucose in the cytosol. dTDP-4-amino-4,6-dideoxy-D-glucose:2-oxoglutarate aminotransferase (EC 2.6.1.33), encoded by wecE.
Subsystem: Polyketide sugar unit biosynthesis

- NADH [cytosol] + 4.5 H+ [cytosol] + Ubiquinone-8 [cytosol] <-> NAD [cytosol] + 3.5 H+ [extracellular space] + Ubiquinol-8 [cytosol]. NADH dehydrogenase (ubiquinone-8 & 3.5 protons) (EC 1.6.5.3), encoded by nuoH and nuoG and nuoM and nuoE and nuoJ and nuoL and nuoK and nuoB and nuoA and nuoN and nuoI and nuoF and nuoC.
Subsystem: Oxidoreduction of electron transfer metabolites

- Isopentenyldiphosphate + Farnesyldiphosphate -> PPi + H+ + trans,trans,cis-Geranylgeranyl diphosphate in the cytosol. Farnesyl diphosphate:Isopentenyl diphosphate farnesyl cistransferase (EC 2.5.1.-), encoded by uppS.
Subsystem: rubber biosynthesis

- H2O + FAD + H+ + D-Alanine <-> NH3 + Pyruvate + FADH2 in the cytosol. D-Amino acid dehydrogenase (EC 1.4.99.1), encoded by dadA.
Subsystem: Alanine and Aspartate Metabolism

- NAD + 6-Phospho-D-gluconate <-> NADH + CO2 + D-Ribulose5-phosphate in the cytosol. rxn11040 (EC 1.1.1.343, 1.1.1.44), encoded by gnd.
Subsystem: heterolactic fermentation

- ADP [cytosol] + Phosphate [cytosol] + 4 H+ [extracellular space] <-> H2O [cytosol] + ATP [cytosol] + 3 H+ [cytosol]. F(1)-ATPase (EC 3.6.3.14, 7.1.2.2), encoded by atpI and atpD and atpC and atpH and atpA and atpG.
Subsystem: ATP biosynthesis

- H2O + Salicin-6P -> D-glucose-6-phosphate + Saligenin in the cytosol. 6-phospho-beta-glucosidase, encoded by bglA.
Subsystem: Carbohydrates and related molecules

- S-Adenosyl-L-methionine + UroporphyrinogenIII <-> S-Adenosyl-homocysteine + H+ + Precorrin 1 in the cytosol. S-adenosyl-L-methionine:uroporphyrinogen-III C-methyltransferase (EC 2.1.1.107), encoded by cysG.
- S-Adenosyl-L-methionine + Precorrin 1 <-> S-Adenosyl-homocysteine + Precorrin 2 in the cytosol. S-adenosyl-L-methionine:precorrin-1 C-methyltransferase (EC 2.1.1.107), encoded by cysG.
Subsystem: adenosylcobalamin biosynthesis II (aerobic)

- L-Alanine <-> D-Alanine in the cytosol. alanine racemase (EC 5.1.1.1), encoded by alr and dadX.
- ATP + 2 D-Alanine -> ADP + Phosphate + H+ + Ala-Ala in the cytosol. D-AlanineD-Alanine ligase (ADP-forming) (EC 6.3.2.4), no gene assigned.
Subsystem: D-Alanine metabolism

- D-Lactate + Ubiquinone-8 -> Pyruvate + Ubiquinol-8 in the cytosol. D-lactate dehydrogenase (EC 1.1.-.-, 1.1.2.4, 1.1.5.-), encoded by dld and ldhA.
Subsystem: superpathway of methylglyoxal degradation

- NADH + H+ + Ubiquinone-8 -> NAD + Ubiquinol-8 in the cytosol. dihydronicotinamide adenine dinucleotide-coenzyme Q reductase (EC 1.6.5.2, 1.6.5.3, 1.6.5.9), encoded by ndh.
- Succinate + Ubiquinone-8 <-> Fumarate + Ubiquinol-8 in the cytosol. fumarate reductase complex (i.e. FRD, involved in anaerobic respiration, repressed in aerobic respiration) (EC 1.3.5.1, 1.3.99.1), encoded by (sdhA and frdA) or (sdhC and sdhD and frdD and frdC) or (frdB and sdhA and frdA and sdhB).
Subsystem: aerobic respiration I (cytochrome c)

- Isopentenyldiphosphate + Geranylgeranyl diphosphate -> PPi + H+ + pendp in the cytosol. geranylgeranyl-diphosphate:isopentenyl-diphosphate transtransferase (EC 2.5.1.81), encoded by ispB.
Subsystem: ophiobolin F biosynthesis

- NAD + (R)-3-Hydroxybutanoate <-> NADH + H+ + Acetoacetate in the cytosol. (R)-3-Hydroxybutanoate:NAD+ oxidoreductase (EC 1.1.1.30), encoded by ygbJ.
- HMG-CoA <-> Acetyl-CoA + Acetoacetate in the cytosol. (S)-3-hydroxy-3-methylglutaryl-CoA acetoacetate-lyase (acetyl-CoA-forming) (EC 4.1.3.4), encoded by STM3120.
Subsystem: Synthesis and degradation of ketone bodies

- UDP-N-acetylglucosamine + Undecaprenylphosphate <-> UMP + Undecaprenyl diphospho N-acetyl-glucosamine in the cytosol. UDP-N-acetyl-D-glucosamine:undecaprenyl-phosphate N-acetyl-D-glucosamine phosphotransferase (EC 2.7.8.33), encoded by rfe.
Subsystem: enterobacterial common antigen biosynthesis

- Carnitinyl-CoA <-> H2O + crotonobetainyl-CoA in the cytosol. Carnityl-CoA dehydratse (EC 4.2.1.-, 4.2.1.149), encoded by caiD.
- Carnitine [extracellular space] + gamma-butyrobetaine [cytosol] <-> Carnitine [cytosol] + gamma-butyrobetaine [extracellular space]. Carnitine/butyrobetaine antiporter, encoded by caiT.
Subsystem: L-carnitine degradation I

- Isopentenyldiphosphate + pendp -> PPi + H+ + all-trans-Hexaprenyl diphosphate in the cytosol. PPTT (EC 2.5.1.-, 2.5.1.33), encoded by ispB.
Subsystem: Quinone Biosynthesis

- H2O + ATP + Selenide <-> Phosphate + AMP + 2 H+ + Selenophosphate in the cytosol. ATP:selenide, water phosphotransferase (EC 2.7.9.3), encoded by selD.
Subsystem: Selenocompound metabolism

- NADP + 1,2-Propanediol <-> NADPH + H+ + Lactaldehyde in the cytosol. Propane-1,2-diol:NAD+ 1-oxidoreductase (EC 1.1.1.21), encoded by pduQ.
Subsystem: 1,2-propanediol biosynthesis from lactate (engineered)

- H2O + Pyruvate + Ubiquinone-8 -> CO2 + Acetate + Ubiquinol-8 in the cytosol. pyruvic (cytochrome b1) dehydrogenase (EC 1.2.2.2, 1.2.5.1), encoded by poxB.
Subsystem: pyruvate to cytochrome bo oxidase electron transfer

- ATP + CoA + ocdca -> PPi + AMP + H+ + strcoa in the cytosol. acyl-coenzyme A ligase (EC 6.2.1.3), encoded by fadD.
- ATP + CoA + Myristic acid -> PPi + AMP + H+ + Myristoyl-CoA in the cytosol. acyl-coenzyme A ligase (EC 6.2.1.3), encoded by fadD.
Subsystem: long-chain fatty acid activation

- Succinate + H+ + Cystathionine <-> L-Cysteine + O-Succinyl-L-homoserine in the cytosol. O-Succinyl-L-homoserine succinate-lyase (adding cysteine) (EC 2.5.1.48), encoded by STM3624A and metB.
Subsystem: Methionine and cysteine metabolism

- FADH2 + Methacrylyl-CoA -> FAD + H+ + Isobutyryl-CoA in the cytosol. isobutyryl-CoA dehydrogenase (EC 1.3.8.-), encoded by STM0857.
Subsystem: L-valine degradation I

- NAD + 3-Hydroxyisobutyrate <-> NADH + H+ + 3-Oxo-2-methylpropanoate in the cytosol. 3-Hydroxy-2-methylpropanoate:NAD+ oxidoreductase (EC 1.1.1.31), encoded by yfcX and fadB.
- NAD + 2-Isopropylmalate -> NADH + CO2 + 4MOP in the cytosol. 3-isopropylmalate dehydrogenase, no gene assigned.
Subsystem: Valine, leucine, and isoleucine metabolism

- Fumarate + FADH2 -> FAD + Succinate + H+ in the cytosol. Succinate:(acceptor) oxidoreductase (EC 1.3.99.1), encoded by sdhC or sdhD or (frdB and sdhA and frdA and sdhB) or frdD or frdC.
Subsystem: Carbon fixation pathways in prokaryotes

- NAD + CoA + 2-Oxoglutarate <-> NADH + CO2 + Succinyl-CoA in the cytosol. 2-Oxoglutarate dehydrogenase complex (EC 1.2.1.M9, 1.2.4.2, 1.8.1.4), encoded by sucA or sucB.
Subsystem: superpathway of cytosolic glycolysis (plants), pyruvate dehydrogenase and TCA cycle

- H+ [extracellular space] + K+ [cytosol] <-> H+ [cytosol] + K+ [extracellular space]. potassium transport out via proton antiport (EC 2.A.37.-.-), encoded by trkH or trkA.
Subsystem: Channel-type facilitator

- H2O + Acrylamide -> NH3 + Acrylate in the cytosol. AMID5 (EC 3.5.1.4), encoded by ybeM and yafV.
Subsystem: Styrene degradation

- UDP-glucose + D-glucose-6-phosphate <-> UDP + Trehalose 6-phosphate in the cytosol. UDPglucose:D-glucose-6-phosphate 1-alpha-D-glucosyltransferase (EC 2.4.1.15), encoded by otsA.
Subsystem: trehalose biosynthesis I

- H2O + DKDI -> H+ + DKH in the cytosol. rxn03931 (EC 3.7.1.-), encoded by STM4431 and STM4432.
Subsystem: Inositol Metabolism

- AMP + Triphosphate <-> ADP + PPi in the cytosol. adenylate kinase (Inorganic triphosphate), encoded by adk.
Subsystem: Nucleotide Metabolism

- S-Dihydroorotate + Ubiquinone-8 -> Orotate + Ubiquinol-8 in the cytosol. (S)-dihydroorotate:quinone oxidoreductase (EC 1.3.3.1, 1.3.5.2), encoded by pyrD.
Subsystem: superpathway of histidine, purine, and pyrimidine biosynthesis

- H2O + Indole-3-acetamide -> NH3 + Indoleacetate in the cytosol. Indole-3-acetamide amidohydrolase (EC 3.5.1.4), encoded by ybeM and yafV.
Subsystem: Tryptophan metabolism

- NADP + H+ + Reducedferredoxin <-> NADPH + Oxidizedferredoxin in the cytosol. Ferredoxin:NADP+ oxidoreductase (EC 1.18.1.2), encoded by fpr.
Subsystem: Respiration

- ATP + Sedoheptulose7-phosphate <-> ADP + H+ + Sedoheptulose 1,7-bisphosphate in the cytosol. ATP:Sedoheptulose 7-phosphate 1-phosphotransferase (EC 2.7.1.11), encoded by pfkA.
Subsystem: sedoheptulose bisphosphate bypass

- Pyruvate + H+ <-> CO2 + Acetaldehyde in the cytosol. pyruvate carboxy-lyase (acetaldehyde-forming) (EC 4.1.1.1), encoded by STM2405.
Subsystem: pyruvate fermentation to ethanol II

- ATP + Formate + GAR -> ADP + Phosphate + H+ + N-Formyl-GAR in the cytosol. glycinamide ribonucleotide transformylase (EC 2.1.2.-), encoded by purT.
Subsystem: superpathway of purine nucleotides de novo biosynthesis II

- NADP + D-glucose-6-phosphate <-> NADPH + H+ + 6-phospho-D-glucono-1-5-lactone in the cytosol. D-glucose-6-phosphate:NADP+ 1-oxidoreductase (EC 1.1.1.363, 1.1.1.49), encoded by zwf.
Subsystem: pentose phosphate pathway (oxidative branch) I

- ATP + CoA + Propionate <-> PPi + AMP + H+ + Propionyl-CoA in the cytosol. Propanoate:CoA ligase (AMP-forming) (EC 6.2.1.1, 6.2.1.17), encoded by prpE.
Subsystem: beta-alanine biosynthesis II

- ATP + CoA + octadecenoate -> PPi + AMP + Octadecenoyl-CoA in the cytosol. fatty-acid--CoA ligase (octadecenoate), encoded by fadD.
Subsystem: Fatty acid activation

- NAD + CoA + Propanal <-> NADH + H+ + Propionyl-CoA in the cytosol. propanal:NAD+ oxidoreductase (CoA-acylating) (EC 1.2.1.-, 1.2.1.87), encoded by pduP.
Subsystem: Xylene degradation

- 12 NADPH + Acetyl-CoA + 17 H+ + 6 Malonyl-CoA -> 5 H2O + 12 NADP + 7 CoA + 6 CO2 + Myristic acid in the cytosol. b-ketoacyl synthetase (n-C14:0), no gene assigned.
Subsystem: Lipids

- Pyruvate + L-Aspartate4-semialdehyde -> 2 H2O + H+ + Dihydrodipicolinate in the cytosol. L-Aspartate-4-semialdehyde hydro-lyase (adding pyruvate and cyclizing) (EC 4.2.1.52), no gene assigned.
Subsystem: L-lysine biosynthesis I

- 15 NADPH + Acetyl-CoA + 22 H+ + 8 Malonyl-CoA -> 7 H2O + 15 NADP + 9 CoA + 8 CO2 + octadecenoate in the cytosol. b-ketoacyl synthetase (n-C18:1), no gene assigned.
Subsystem: Fatty acid synthesis

- NAD + CoA + 4MOP -> NADH + CO2 + Isovaleryl-CoA in the cytosol. 4-methyl-2-oxopentanoate:NAD+ oxidoreductase (CoA-mehtylpropanoylating) (EC 1.2.1.25), no gene assigned.
Subsystem: L-leucine degradation I